One subsystem of C_difficile_630 (cumbof/muODE), a genome-scale metabolic model of an organism or community that the file does not name: 6 reactions and 2 genes.

1. Dodecanoyl-[acyl-carrier-protein] hydrolase, EC 3.1.2.21
   H2O + Dodecanoyl-ACP => H+ + ACP + ddca  (cytosol)
   Genes: NC_009089_1_2194 or NC_009089_1_327

2. fatty-acyl-ACP hydrolase, EC 3.1.2.14
   H2O + Decanoyl-ACP => H+ + ACP + Decanoate  (cytosol)

3. fatty-acyl-ACP hydrolase, EC 3.1.2.14
   H2O + Myristoyl-ACP => H+ + ACP + Myristic acid  (cytosol)

4. fatty-acyl-ACP hydrolase, EC 3.1.2.14
   H2O + Octanoyl-ACP => H+ + ACP + octanoate  (cytosol)

5. fatty-acyl-ACP hydrolase, EC 3.1.2.14
   H2O + Octadecanoyl-ACP => H+ + ACP + ocdca  (cytosol)

6. RXN-9548, EC 3.1.2.14
   H2O + Stearoyl-[acyl-carrier protein] => H+ + ACP + ocdca  (cytosol)

Subsystem: palmitoleate biosynthesis II (plants and bacteria)